Valine, leucine and isoleucine biosynthesis in Butyrivibrio fibrisolvens
Subsystem of 831.0 (lanl/friendlyNets), a genome-scale metabolic model of Butyrivibrio fibrisolvens. It holds 10 reactions and 10 genes.
The model file names no subsystems; reactions are grouped by the subsystem or pathway that their identifiers have in BiGG, VMH, KEGG or MetaCyc, so a group may be only a fragment of its pathway.

1. acetyl-CoA:3-methyl-2-oxobutanoate C-acetyltransferase (thioester-hydrolysing, carboxymethyl-forming), EC 2.3.3.13, 4.1.3.12
   H2O + Acetyl-CoA + 3-Methyl-2-oxobutanoate → 2-Isopropylmalate + CoA + H+  (cytosol)
   Genes: WP_110074100.1

2. 2-Isopropylmalate hydro-lyase, EC 4.2.1.33
   2-Isopropylmalate ⇌ H2O + 2-Isopropylmaleate  (cytosol)
   Genes: WP_110073414.1 or (WP_022752781.1 and WP_110073414.1) or WP_022752781.1

3. 3-Isopropylmalate hydro-lyase, EC 4.2.1.33
   3-Isopropylmalate ⇌ 2-Isopropylmaleate + H2O  (cytosol)
   Genes: WP_110073414.1 or (WP_022752781.1 and WP_110073414.1) or WP_022752781.1

4. (R)-2,3-Dihydroxy-3-methylpentanoate:NADP+ oxidoreductase (isomerizing), EC 1.1.1.86
   2,3-Dihydroxy-3-methylvalerate + NADP ⇌ (R)-3-Hydroxy-3-methyl-2-oxopentanoate + NADPH + H+  (cytosol)
   Genes: WP_022752784.1

5. 3-Isopropylmalate:NAD+ oxidoreductase, EC 1.1.1.85
   NAD + 3-Isopropylmalate ⇌ 2-isopropyl-3-oxosuccinate + NADH + H+  (cytosol)
   Genes: WP_110073782.1

6. 2-Oxo-4-methyl-3-carboxypentanoate decarboxylation
   H+ + 2-isopropyl-3-oxosuccinate → CO2 + 4MOP  (cytosol)

7. (R)-2,3-Dihydroxy-3-methylpentanoate hydro-lyase, EC 4.2.1.9
   2,3-Dihydroxy-3-methylvalerate → H2O + 3MOP  (cytosol)
   Genes: WP_027204728.1

8. (2R,3S)-3-methylmalate:NAD+ oxidoreductase, EC 1.1.1.85
   NADH + CO2 + 2-Oxobutyrate ⇌ D-erythro-3-Methylmalate + NAD  (cytosol)
   Genes: WP_110073782.1

9. (R)-2,3-Dihydroxy-3-methylbutanoate:NADP+ oxidoreductase (isomerizing), EC 1.1.1.86
   NADP + 2,3-Dihydroxy-isovalerate ⇌ 2-Oxo-3-hydroxyisovalerate + NADPH + H+  (cytosol)
   Genes: WP_022752784.1

10. pyruvate:2-oxobutanoate acetaldehydetransferase (decarboxylating), EC 2.2.1.6
   Pyruvate + H+ + 2-Oxobutyrate → 2-Aceto-2-hydroxybutanoate + CO2  (cytosol)
   Genes: WP_110073411.1 or WP_022752888.1 or WP_022752785.1 or WP_022752787.1

Genes: WP_110074100.1, WP_022752784.1, WP_110073414.1, WP_022752781.1, WP_110073782.1, WP_027204728.1, WP_110073411.1, WP_022752888.1, WP_022752785.1, WP_022752787.1